L-methionine biosynthesis II (plants) in an organism or community that the file does not name
Subsystem of Candidatus_Phaeomarinobacter_ectocarpi (AuReMe/HoloInteract), a genome-scale metabolic model of an organism or community that the file does not name. It holds 4 reactions and 3 genes.
The model file names no subsystems; reactions are grouped by the subsystem or pathway that their identifiers have in BiGG, VMH, KEGG or MetaCyc, so a group may be only a fragment of its pathway.

- 2-aminoprop-2-enoate => 2-iminopropanoate in the cytosol. RXN-15124, no gene assigned.
- 2-iminopropanoate + H2O => pyruvate + ammonium in the cytosol. RXN-15127, encoded by BSI__Pflu_U_BE1__k141_101439_166.
- L-homoserine + ATP => H+ + O-phospho-L-homoserine + ADP in the cytosol. ATP:L-homoserine O-phosphotransferase, encoded by BSI__Pflu_U_BE1__k141_62218_1065.
- L-cysteine + O-phospho-L-homoserine => L-cystathionine + phosphate in the cytosol. CYSPH-RXN, encoded by BSI__Pflu_U_BE1__k141_101439_491.

Genes: BSI__Pflu_U_BE1__k141_101439_166, BSI__Pflu_U_BE1__k141_62218_1065, BSI__Pflu_U_BE1__k141_101439_491